A KEGG organism pathway
Organism: Bacillus subtilis subsp. subtilis BAB-1 (Prokaryotes > Bacteria > Bacilli > Bacillus)
Genes are placed on KEGG's reference pathway by orthology. The organism may not use every step.

## Genes
* ddl (I653_02335): D-alanyl-alanine synthetase A [K01921; EC 6.3.2.4]
* alr (I653_02375): alanine racemase [K01775; EC 5.1.1.1]
* I653_09125: alanine racemase [K01775; EC 5.1.1.1]
* I653_02340: UDP-N-acetylmuramoyl-tripeptide--D-alanyl-D-alanine ligase [K01929; EC 6.3.2.10]
* mraY (I653_07820): phospho-N-acetylmuramoyl-pentapeptide-transferase [K01000; EC 2.7.8.13]
* murG (I653_07835): undecaprenyldiphospho-muramoylpentapeptide beta-N-acetylglucosaminyltransferase [K02563; EC 2.4.1.227]
* I653_10165: Carboxypeptidase YodJ [K07260; EC 3.4.17.14]

Name of this pathway: Vancomycin resistance - Bacillus subtilis subsp. subtilis BAB-1
KEGG pathway bsy01502
Class: Human Diseases > Drug resistance: antimicrobial
